Nucleotide metabolism - Parathermosynechococcus lividus
KEGG pathway slw01232
Organism: Parathermosynechococcus lividus (Prokaryotes > Bacteria > Cyanobacteriota > Parathermosynechococcus)
Genes are placed on KEGG's reference pathway by orthology. The organism may not use every step.
Class: Pathway map

Pyrimidine ribonucleotide biosynthesis, UMP => UDP/UTP,CDP/CTP (module M00052, complete in this genome):
(1) UMP <=> UDP. ATP + UMP <=> ADP + UDP (R00158, EC 2.7.4.22). Catalysed by uridylate kinase: BRW62_06000.
(2) UDP <=> UTP. ATP + UDP <=> ADP + UTP (R00156, EC 2.7.4.6). Catalysed by nucleoside-diphosphate kinase: BRW62_11340.
(3) UTP => CTP. ATP + UTP + Ammonia <=> ADP + Orthophosphate + CTP (R00571, EC 6.3.4.2). Catalysed by CTP synthase: BRW62_10595. Alternatively: ATP + UTP + L-Glutamine + H2O <=> ADP + Orthophosphate + CTP + L-Glutamate (R00573, EC 6.3.4.2). Catalysed by CTP synthase: BRW62_10595.
(4) CTP <=> CDP. ATP + CDP <=> ADP + CTP (R00570, EC 2.7.4.6). Catalysed by nucleoside-diphosphate kinase: BRW62_11340.

Guanine ribonucleotide biosynthesis, IMP => GDP,GTP (module M00050, partly present):
(1) IMP => Xanthosine 5'-phosphate. IMP + NAD+ + H2O <=> Xanthosine 5'-phosphate + NADH + H+ (R01130, EC 1.1.1.205). Catalysed by IMP dehydrogenase: BRW62_05935.
(2) Xanthosine 5'-phosphate => GMP. ATP + Xanthosine 5'-phosphate + Ammonia <=> AMP + Diphosphate + GMP (R01230, EC 6.3.5.2). Catalysed by GMP synthase (glutamine-hydrolysing): BRW62_02505. Alternatively: ATP + Xanthosine 5'-phosphate + L-Glutamine + H2O <=> AMP + Diphosphate + GMP + L-Glutamate (R01231, EC 6.3.5.2). Catalysed by GMP synthase (glutamine-hydrolysing): BRW62_02505.
(3) GMP <=> GDP. Reaction R00332. No gene is listed for this step.
(4) GDP <=> GTP. ATP + GDP <=> ADP + GTP (R00330, EC 2.7.4.6). Catalysed by nucleoside-diphosphate kinase: BRW62_11340.

Deoxyribonucleotide biosynthesis, ADP/GDP/CDP/UDP => dATP/dGTP/dCTP/dUTP (module M00053, partly present):
(1) ADP => dADP. Reaction R02017. No gene is listed for this step.
(2) dADP <=> dATP. ATP + dADP <=> ADP + dATP (R01137, EC 2.7.4.6). Catalysed by nucleoside-diphosphate kinase: BRW62_11340.
(3) New starting compound: GDP => dGDP. Reaction R02019. No gene is listed for this step.
(4) dGDP <=> dGTP. ATP + dGDP <=> ADP + dGTP (R01857, EC 2.7.4.6). Catalysed by nucleoside-diphosphate kinase: BRW62_11340.
(5) New starting compound: CDP => dCDP. Reaction R02024. No gene is listed for this step.
(6) dCDP <=> dCTP. ATP + dCDP <=> ADP + dCTP (R02326, EC 2.7.4.6). Catalysed by nucleoside-diphosphate kinase: BRW62_11340.
(7) New starting compound: UDP <=> dUDP. Reaction R02018. No gene is listed for this step.
(8) dUDP <=> dUTP. ATP + dUDP <=> ADP + dUTP (R02331, EC 2.7.4.6). Catalysed by nucleoside-diphosphate kinase: BRW62_11340.

Adenine ribonucleotide degradation, AMP => Urate (module M00958, partly present):
(1) AMP => IMP. Reaction R00181. No gene is listed for this step.
(2) IMP => Inosine. IMP + H2O <=> Inosine + Orthophosphate (R01126, EC 3.1.3.5). Catalysed by 5'-nucleotidase: BRW62_11795; 5'/3'-nucleotidase: BRW62_08955.
(3) From the substrate of step 1: AMP => Adenosine. AMP + H2O <=> Adenosine + Orthophosphate (R00183, EC 3.1.3.5). Catalysed by 5'-nucleotidase: BRW62_11795; 5'/3'-nucleotidase: BRW62_08955.
(4) Adenosine => Inosine. Adenosine + H2O <=> Inosine + Ammonia (R01560, EC 3.5.4.4). Catalysed by adenosine deaminase: BRW62_00735; purine-nucleoside/S-methyl-5'-thioadenosine phosphorylase / adenosine deaminase: BRW62_08170.
(5) Inosine <=> Hypoxanthine. Inosine + Orthophosphate <=> Hypoxanthine + alpha-D-Ribose 1-phosphate (R01863, EC 2.4.2.1). Catalysed by purine-nucleoside/S-methyl-5'-thioadenosine phosphorylase / adenosine deaminase: BRW62_08170.
(6) Hypoxanthine => Xanthine. Reaction R01768 or R01769. No gene is listed for this step.
(7) Xanthine => Urate. Reaction R02103 or R02107. No gene is listed for this step.

Adenine ribonucleotide biosynthesis, IMP => ADP,ATP (module M00049, partly present):
(1) IMP => N6-(1,2-Dicarboxyethyl)-AMP. Reaction R01135. No gene is listed for this step.
(2) N6-(1,2-Dicarboxyethyl)-AMP => AMP. N6-(1,2-Dicarboxyethyl)-AMP <=> Fumarate + AMP (R01083, EC 4.3.2.2). Catalysed by adenylosuccinate lyase: BRW62_07960.
(3) AMP <=> ADP. ATP + AMP <=> 2 ADP (R00127, EC 2.7.4.3). Catalysed by adenylate kinase: BRW62_00300.
(4) ADP <=> ATP. ATP + NDP <=> ADP + Nucleoside triphosphate (R00331, EC 2.7.4.6). Catalysed by nucleoside-diphosphate kinase: BRW62_11340.

Guanine ribonucleotide degradation, GMP => Urate (module M00959, partly present):
(1) GMP => Guanosine. GMP + H2O <=> Guanosine + Orthophosphate (R01227, EC 3.1.3.5). Catalysed by 5'-nucleotidase: BRW62_11795; 5'/3'-nucleotidase: BRW62_08955.
(2) Guanosine <=> Guanine. Guanosine + Orthophosphate <=> Guanine + alpha-D-Ribose 1-phosphate (R02147, EC 2.4.2.1). Catalysed by purine-nucleoside/S-methyl-5'-thioadenosine phosphorylase / adenosine deaminase: BRW62_08170.
(3) Guanine => Xanthine. Reaction R01676. No gene is listed for this step.
(4) Xanthine => Urate. Reaction R02103 or R02107. No gene is listed for this step.

Further reactions:
dTMP => dTDP. ATP + dTMP <=> ADP + dTDP (R02094, EC 2.7.4.9). Catalysed by dTMP kinase: BRW62_04420.
dTDP <=> dTTP. ATP + dTDP <=> ADP + dTTP (R02093, EC 2.7.4.6). Catalysed by nucleoside-diphosphate kinase: BRW62_11340.
Adenine <=> AMP. AMP + Diphosphate <=> Adenine + 5-Phospho-alpha-D-ribose 1-diphosphate (R00190, EC 2.4.2.7). Catalysed by adenine phosphoribosyltransferase: BRW62_12500.
dGMP => Deoxyguanosine. dGMP + H2O <=> Deoxyguanosine + Orthophosphate (R01968, EC 3.1.3.5). Catalysed by 5'-nucleotidase: BRW62_11795; 5'/3'-nucleotidase: BRW62_08955.
Cytosine => Uracil. Cytosine + H2O <=> Uracil + Ammonia (R00974, EC 3.5.4.1). Catalysed by cytosine/creatinine deaminase: BRW62_00815.
Uracil => UMP. UMP + Diphosphate <=> Uracil + 5-Phospho-alpha-D-ribose 1-diphosphate (R00966, EC 2.4.2.9). Catalysed by uracil phosphoribosyltransferase: BRW62_11785; pyrimidine operon attenuation protein / uracil phosphoribosyltransferase: BRW62_00240.
UMP => Uridine. UMP + H2O <=> Uridine + Orthophosphate (R00963, EC 3.1.3.5). Catalysed by 5'-nucleotidase: BRW62_11795; 5'/3'-nucleotidase: BRW62_08955.
CMP => Cytidine. CMP + H2O <=> Cytidine + Orthophosphate (R00511, EC 3.1.3.5). Catalysed by 5'-nucleotidase: BRW62_11795; 5'/3'-nucleotidase: BRW62_08955.
CMP <=> CDP. ATP + CMP <=> ADP + CDP (R00512, EC 2.7.4.25). Catalysed by pantoate ligase / CMP/dCMP kinase: BRW62_09420.
dUMP => dUDP. ATP + dUMP <=> ADP + dUDP (R02098, EC 2.7.4.9). Catalysed by dTMP kinase: BRW62_04420.
dUMP => Deoxyuridine. dUMP + H2O <=> Deoxyuridine + Orthophosphate (R02102, EC 3.1.3.5). Catalysed by 5'-nucleotidase: BRW62_11795; 5'/3'-nucleotidase: BRW62_08955.
dCMP => Deoxycytidine. dCMP + H2O <=> Deoxycytidine + Orthophosphate (R01664, EC 3.1.3.5). Catalysed by 5'-nucleotidase: BRW62_11795; 5'/3'-nucleotidase: BRW62_08955.
dCMP <=> dCDP. ATP + dCMP <=> ADP + dCDP (R01665, EC 2.7.4.25). Catalysed by pantoate ligase / CMP/dCMP kinase: BRW62_09420.
dCTP => dUTP. dCTP + H2O <=> dUTP + Ammonia (R02325, EC 3.5.4.13). Catalysed by dCTP deaminase: BRW62_02495.
dTMP => Thymidine. dTMP + H2O <=> Thymidine + Orthophosphate (R01569, EC 3.1.3.5). Catalysed by 5'-nucleotidase: BRW62_11795; 5'/3'-nucleotidase: BRW62_08955.
dTTP => dTMP. dTTP + H2O <=> dTMP + Diphosphate (R11323, EC 3.6.1.-). Catalysed by nucleoside triphosphate pyrophosphatase: BRW62_06665.
Adenosine <=> Adenine. Adenosine + Orthophosphate <=> Adenine + alpha-D-Ribose 1-phosphate (R01561, EC 2.4.2.1). Catalysed by purine-nucleoside/S-methyl-5'-thioadenosine phosphorylase / adenosine deaminase: BRW62_08170.
Xanthosine 5'-phosphate => Xanthosine. Xanthosine 5'-phosphate + H2O <=> Xanthosine + Orthophosphate (R02719, EC 3.1.3.5). Catalysed by 5'-nucleotidase: BRW62_11795; 5'/3'-nucleotidase: BRW62_08955.
ATP => dATP. dATP + Thioredoxin disulfide + H2O <=> ATP + Thioredoxin (R02014, EC 1.17.4.2). Catalysed by ribonucleotide reductase, class II: BRW62_01085.
GTP => dGTP. dGTP + Thioredoxin disulfide + H2O <=> GTP + Thioredoxin (R02020, EC 1.17.4.2). Catalysed by ribonucleotide reductase, class II: BRW62_01085.
UTP => UMP. UTP + H2O <=> UMP + Diphosphate (R00662, EC 3.6.1.-). Catalysed by nucleoside triphosphate pyrophosphatase: BRW62_06665.
UTP => dUTP. dUTP + Thioredoxin disulfide + H2O <=> UTP + Thioredoxin (R02023, EC 1.17.4.2). Catalysed by ribonucleotide reductase, class II: BRW62_01085.
CTP => CMP. CTP + H2O <=> CMP + Diphosphate (R00515, EC 3.6.1.-). Catalysed by nucleoside triphosphate pyrophosphatase: BRW62_06665.
CTP => dCTP. dCTP + Thioredoxin disulfide + H2O <=> CTP + Thioredoxin (R02022, EC 1.17.4.2). Catalysed by ribonucleotide reductase, class II: BRW62_01085.
dIDP <=> dITP. ATP + dIDP <=> ADP + dITP (R03530, EC 2.7.4.6). Catalysed by nucleoside-diphosphate kinase: BRW62_11340.
2'-Deoxyinosine 5'-phosphate => Deoxyinosine. 2'-Deoxyinosine 5'-phosphate + H2O <=> Deoxyinosine + Orthophosphate (R12958, EC 3.1.3.5). Catalysed by 5'-nucleotidase: BRW62_11795; 5'/3'-nucleotidase: BRW62_08955.
IDP <=> ITP. ATP + IDP <=> ADP + ITP (R00722, EC 2.7.4.6). Catalysed by nucleoside-diphosphate kinase: BRW62_11340.
dAMP <=> dADP. ATP + dAMP <=> ADP + dADP (R01547, EC 2.7.4.3). Catalysed by adenylate kinase: BRW62_00300.
dAMP => Deoxyadenosine. dAMP + H2O <=> Deoxyadenosine + Orthophosphate (R02088, EC 3.1.3.5). Catalysed by 5'-nucleotidase: BRW62_11795; 5'/3'-nucleotidase: BRW62_08955.
Deoxyadenosine => Deoxyinosine. Deoxyadenosine + H2O <=> Deoxyinosine + Ammonia (R02556, EC 3.5.4.4). Catalysed by adenosine deaminase: BRW62_00735.

Modules complete in this genome:
Pyrimidine ribonucleotide biosynthesis, UMP => UDP/UTP,CDP/CTP (M00052)
